AGORA2 Bacteroides stercoris CC31F: Lipopolysaccharide biosynthesis
Organism: Bacteroides stercoris CC31F
30 reactions and 19 genes.

1. 3-deoxy-D-manno-octulosonic-acid 8-phosphate synthease, reversible, EC 2.5.1.55
   D-Arabinose 5-phosphate + H2O + Phosphoenolpyruvate <-> 3-Deoxy-D-manno-octulosonate 8-phosphate + phosphate  (cytosol)
   Genes: HMPREF1181_RS05975

2. 3-deoxy-manno-octulosonate-8-phosphatase, EC 3.1.3.45
   H2O + 3-Deoxy-D-manno-octulosonate 8-phosphate -> 3-Deoxy-D-manno-2-octulosonate + phosphate  (cytosol)
   Genes: HMPREF1181_RS01295 or WP_005654655.1 or HMPREF1181_RS05470

3. 3-deoxy-manno-octulosonate cytidylyltransferase, EC 2.7.7.38
   CTP + 3-Deoxy-D-manno-2-octulosonate -> CMP-3-deoxy-D-manno-octulosonate + Diphosphate  (cytosol)
   Genes: (HMPREF1181_RS14845 or WP_016662689.1) or (HMPREF1181_RS09160 or WP_016661924.1)

4. 3-deoxy-D-manno-octulosonic acid transferase, EC 2.4.99.13
   CMP-3-deoxy-D-manno-octulosonate + KDO-lipid IV(A) <-> CMP + H+ + KDO(2)-lipid IV(A)  (cytosol)
   Genes: HMPREF1181_RS00645

5. Endotoxin Synthesis (lauroyl transferase), EC 2.3.1.-
   Dodecanoyl-ACP (n-C12:0ACP) + KDO(2)-lipid IV(A) -> acyl carrier protein + KDO(2)-lipid IV(A) with laurate  (cytosol)
   Genes: WP_016661860.1 or HMPREF1181_RS08705

6. Endotoxin Synthesis (myristoyl transferase), EC 2.3.1.-
   KDO(2)-lipid IV(A) with laurate + Myristoyl-ACP (n-C14:0ACP) -> acyl carrier protein + KDO(2)-lipid (A)  (cytosol)

7. heptosyltransferase I (LPS core synthesis), EC 2.4.1.-
   ADP-L-glycero-D-manno-heptose + KDO(2)-lipid (A) -> ADP + H+ + heptosyl-kdo2-lipidA  (cytosol)

8. heptosyltransferase II (LPS core synthesis), EC 2.4.1.-
   ADP-L-glycero-D-manno-heptose + heptosyl-kdo2-lipidA -> ADP + H+ + heptosyl-heptosyl-kdo2-lipidA  (cytosol)

9. LPS heptose kinase I (LPS core synthesis), EC 2.7.1.166
   ATP + heptosyl-heptosyl-kdo2-lipidA -> ADP + H+ + phospho-heptosyl-heptosyl-kdo2-lipidA  (cytosol)

10. heptosyltransferase III (LPS core synthesis), EC 2.4.1.-
   ADP-L-glycero-D-manno-heptose + phospho-heptosyl-heptosyl-kdo2-lipidA -> ADP + H+ + heptosyl-phospho-heptosyl-heptosyl-kdo2-lipidA  (cytosol)

11. LPS heptose kinase II (LPS core synthesis), EC 2.7.1.167
   ATP + heptosyl-phospho-heptosyl-heptosyl-kdo2-lipidA -> ADP + H+ + phospho-heptosyl-phospho-heptosyl-heptosyl-kdo2-lipidA  (cytosol)

12. 3-deoxy-D-manno-octulosonic acid transferase III (LPS core biosynthesis), EC 2.4.99.12
   CMP-3-deoxy-D-manno-octulosonate + phospho-heptosyl-phospho-heptosyl-heptosyl-kdo2-lipidA -> CMP + H+ + kdo-phospho-heptosyl-phospho-heptosyl-heptosyl-kdo2-lipidA  (cytosol)

13. rhamnosyltransferase I (LPS core biosynthesis), EC 2.4.1.-
   dTDP-L-rhamnose + kdo-phospho-heptosyl-phospho-heptosyl-heptosyl-kdo2-lipidA -> dTDP + H+ + inner core oligosaccharide lipid A (E coli)  (cytosol)

14. glucosyltransferase I (LPS core synthesis), EC 2.4.1.-
   inner core oligosaccharide lipid A (E coli) + UDPglucose -> glucosyl-inner core oligosaccharide lipid A + H+ + UDP  (cytosol)

15. galactosyltransferase I (LPS core synthesis), EC 2.4.1.-
   glucosyl-inner core oligosaccharide lipid A + UDPglucose -> galactosyl-glucosyl-inner core oligosaccharide lipid A + H+ + UDP  (cytosol)

16. glucosyltransferase II (LPS core synthesis), EC 2.4.1.-
   galactosyl-glucosyl-inner core oligosaccharide lipid A + UDPglucose -> glucosyl-galactosyl-glucosyl-inner core oligosaccharide lipid A + H+ + UDP  (cytosol)

17. glucosyltransferase III (LPS core synthesis), EC 2.4.1.-
   glucosyl-galactosyl-glucosyl-inner core oligosaccharide lipid A + UDPglucose -> glucosyl-glucosyl-galactosyl-glucosyl-inner core oligosaccharide lipid A + H+ + UDP  (cytosol)

18. heptosyltransferase IV (LPS core synthesis), EC 2.4.1.56
   ADP-L-glycero-D-manno-heptose + glucosyl-glucosyl-galactosyl-glucosyl-inner core oligosaccharide lipid A -> ADP + core oligosaccharide lipid A + H+  (cytosol)

19. 3-deoxy-D-manno-octulosonic acid transferase, EC 2.4.99.12
   CMP-3-deoxy-D-manno-octulosonate + 2,3,23-Tetrakis(beta-hydroxymyristoyl)-D-glucosaminyl-1,6-beta-D-glucosamine 1,4-bisphosphate -> CMP + H+ + KDO-lipid IV(A)  (cytosol)
   Genes: HMPREF1181_RS00645

20. sedoheptulose 7-phosphate isomerase (reversible), EC 5.3.1.-
   Sedoheptulose 7-phosphate <-> D-Glycero-D-manno-heptose 7-phosphate  (cytosol)

21. D-glycero-D-manno-heptose 7-phosphate kinase, EC 2.7.1.167, 2.7.7.70
   ATP + D-Glycero-D-manno-heptose 7-phosphate -> ADP + D-Glycero-D-manno-heptose 1,7-bisphosphate + H+  (cytosol)

22. D-glycero-D-manno-heptose 1,7-bisphosphate phosphatase, EC 3.1.3.82, 3.1.3.83
   D-Glycero-D-manno-heptose 1,7-bisphosphate + H2O -> D-Glycero-D-manno-heptose 1-phosphate + phosphate  (cytosol)

23. D-glycero-D-manno-hepose 1-phosphate adenyltransferase, EC 2.7.1.167, 2.7.7.70
   ATP + D-Glycero-D-manno-heptose 1-phosphate + H+ -> ADP-D-glycero-D-manno-heptose + Diphosphate  (cytosol)

24. ADP-D-glycero-D-manno-heptose epimerase, EC 5.1.3.20
   ADP-D-glycero-D-manno-heptose -> ADP-L-glycero-D-manno-heptose  (cytosol)

25. dTDP-4-dehydrorhamnose reductase, reversible, EC 1.1.1.133
   dTDP-4-dehydro-6-deoxy-L-mannose(2-) + H+ + NADPH <-> dTDP-L-rhamnose + NADP+  (cytosol)
   Genes: HMPREF1181_RS05590 or HMPREF1181_RS05590

26. UDP-3-O-acetylglucosamine deacetylase, EC 3.5.1.108
   H2O + UDP-3-O-(3-hydroxytetradecanoyl)-N-acetylglucosamine -> Acetate + UDP-3-O-(3-hydroxytetradecanoyl)-D-glucosamine  (cytosol)
   Genes: WP_016661542.1

27. UDP-3-O-(3-hydroxymyristoyl)glucosamine acyltransferase, EC 2.3.1.191
   (R)-3-Hydroxytetradecanoyl-[acyl-carrier protein] + UDP-3-O-(3-hydroxytetradecanoyl)-D-glucosamine -> acyl carrier protein + H+ + UDP-2,3-bis(3-hydroxytetradecanoyl)glucosamine  (cytosol)
   Genes: HMPREF1181_RS06365

28. Lipid A disaccaride synthase, EC 2.4.1.182
   2,3-Bis(3-hydroxytetradecanoyl)-beta-D-glucosaminyl 1-phosphate + UDP-2,3-bis(3-hydroxytetradecanoyl)glucosamine -> H+ + Lipid A Disaccharide + UDP  (cytosol)
   Genes: HMPREF1181_RS09170 or WP_016661926.1

29. Tetraacyldisaccharide 4kinase, EC 2.7.1.130
   ATP + Lipid A Disaccharide -> ADP + H+ + 2,3,23-Tetrakis(beta-hydroxymyristoyl)-D-glucosaminyl-1,6-beta-D-glucosamine 1,4-bisphosphate  (cytosol)
   Genes: HMPREF1181_RS07635 or WP_016661711.1

30. UDP-sugar hydrolase, EC 3.6.1.45
   H2O + UDP-2,3-bis(3-hydroxytetradecanoyl)glucosamine -> 2 H+ + 2,3-Bis(3-hydroxytetradecanoyl)-beta-D-glucosaminyl 1-phosphate + UMP  (cytosol)
   Genes: HMPREF1181_RS03215